# Lipopolysaccharide biosynthesis - Anaeromyxobacter sp. K
KEGG pathway ank00540
Organism: Anaeromyxobacter sp. K (Prokaryotes > Bacteria > Myxococcota > Anaeromyxobacter)
Genes are placed on KEGG's reference pathway by orthology. The organism may not use every step.
Only part of this genome's gene assignments is listed here.
Class: Metabolism > Glycan biosynthesis and metabolism

Lipopolysaccharide (LPS) is the major component of the outer membrane of Gram-negative bacteria consisting of three domains: a hydrophobic anchor called lipid A, a non-repeating core oligosaccharide (OS) and a repetitive glycan polymer called O-antigen or O-polysaccharide (O-PS). The enzymes for the biosynthesis of lipid A are well conserved among Gram-negative bacterial species. The core OS connecting lipid A with O-antigen is divided into inner and outer parts. Five core types, K-12 and R1-R4, are identified in Escherichia coli, with the common inner part composed of Kdo (ketodeoxyoctulosonic acid) and Hep (heptose) residues and the outer part made of various sugar residues. O-antigen is the most variable part used for serotyping of pathogenic Escherichia coli, where about 170 types are known. All three domains are involved in toxicity, pathogenicity, antimicrobial resistance and other activities.

Reactions:
- UDP-N-acetyl-alpha-D-glucosamine => UDP-3-O-(3-hydroxytetradecanoyl)-N-acetylglucosamine. (3R)-3-Hydroxytetradecanoyl-[acyl-carrier protein] + UDP-N-acetyl-alpha-D-glucosamine <=> Acyl-carrier protein + UDP-3-O-(3-hydroxytetradecanoyl)-N-acetylglucosamine (R04567, EC 2.3.1.129). Catalysed by UDP-N-acetylglucosamine acyltransferase: AnaeK_1144.
- UDP-3-O-(3-hydroxytetradecanoyl)-N-acetylglucosamine => UDP-3-O-(3-hydroxytetradecanoyl)-D-glucosamine. UDP-3-O-(3-hydroxytetradecanoyl)-N-acetylglucosamine + H2O <=> UDP-3-O-(3-hydroxytetradecanoyl)-D-glucosamine + Acetate (R04587, EC 3.5.1.108). Catalysed by UDP-3-O-[3-hydroxymyristoyl] N-acetylglucosamine deacetylase: AnaeK_1016.
